blankName (JBiaggi/GECKO): Transport, ER to ER membrane
Organism: Yarrowia lipolytica CLIB122
7 reactions.

reaction | equation | compartment | EC | gene rule | PMID
3940: phosphate transport, ER-ER membrane | phosphate [endoplasmic reticulum] -> phosphate [endoplasmic reticulum membrane] | several | - | - | -
3937: lignoceric acid transport, ER membrane-ER | lignoceric acid [endoplasmic reticulum membrane] -> lignoceric acid [endoplasmic reticulum] | several | - | - | -
3937_REV: lignoceric acid transport, ER membrane-ER (reversible) | lignoceric acid [endoplasmic reticulum] -> lignoceric acid [endoplasmic reticulum membrane] | several | - | - | -
3938: cerotic acid transport, ER membrane-ER | cerotic acid [endoplasmic reticulum membrane] -> cerotic acid [endoplasmic reticulum] | several | - | - | -
3938_REV: cerotic acid transport, ER membrane-ER (reversible) | cerotic acid [endoplasmic reticulum] -> cerotic acid [endoplasmic reticulum membrane] | several | - | - | -
3939: ergosterol transport, ER-ER membrane | ergosterol [endoplasmic reticulum] -> ergosterol [endoplasmic reticulum membrane] | several | - | - | -
3939_REV: ergosterol transport, ER-ER membrane (reversible) | ergosterol [endoplasmic reticulum membrane] -> ergosterol [endoplasmic reticulum] | several | - | - | -